tRNA charging in an organism or community that the file does not name
Subsystem of Generated from BioCyc Pathway/Genome Database (streppneumo/isp), a genome-scale metabolic model of an organism or community that the file does not name. It holds 19 reactions.
The model file names no subsystems; reactions are grouped by the subsystem or pathway that their identifiers have in BiGG, VMH, KEGG or MetaCyc, so a group may be only a fragment of its pathway.

1. ALANINE--TRNA-LIGASE-RXN
   H+: H + tRNAala: + L-alanine: C3H7NO2 + ATP: C10H12N5O13P3 <=> L-alanyl-tRNAala: + diphosphate: HO7P2 + AMP: C10H12N5O7P  (CCO-CYTOSOL)

2. L-proline:tRNAPro ligase (AMP-forming) (PROLINE--TRNA-LIGASE-RXN)
   H+: H + tRNApro: + L-proline: C5H9NO2 + ATP: C10H12N5O13P3 <=> L-prolyl-tRNApro: + diphosphate: HO7P2 + AMP: C10H12N5O7P  (CCO-CYTOSOL)

3. L-lysine-transfer RNA ligase (LYSINE--TRNA-LIGASE-RXN)
   H+: H + L-lysine: C6H15N2O2 + tRNAlys: + ATP: C10H12N5O13P3 <=> L-lysyl-tRNAlys: + diphosphate: HO7P2 + AMP: C10H12N5O7P  (CCO-CYTOSOL)

4. L-leucine:tRNALeu ligase (AMP-forming) (LEUCINE--TRNA-LIGASE-RXN)
   H+: H + tRNAleu: + L-leucine: C6H13NO2 + ATP: C10H12N5O13P3 <=> L-leucyl-tRNAleu: + diphosphate: HO7P2 + AMP: C10H12N5O7P  (CCO-CYTOSOL)

5. CYSTEINE--TRNA-LIGASE-RXN
   H+: H + tRNAcys: + L-cysteine: C3H7NO2S + ATP: C10H12N5O13P3 <=> L-cysteinyl-tRNAcys: + diphosphate: HO7P2 + AMP: C10H12N5O7P  (CCO-CYTOSOL)

6. HISTIDINE--TRNA-LIGASE-RXN
   H+: H + tRNAhis: + L-histidine: C6H9N3O2 + ATP: C10H12N5O13P3 <=> L-histidyl-tRNAhis: + diphosphate: HO7P2 + AMP: C10H12N5O7P  (CCO-CYTOSOL)

7. GLYCINE--TRNA-LIGASE-RXN
   H+: H + tRNAgly: + glycine: C2H5NO2 + ATP: C10H12N5O13P3 <=> glycyl-tRNAgly: + diphosphate: HO7P2 + AMP: C10H12N5O7P  (CCO-CYTOSOL)

8. ASPARTATE--TRNA-LIGASE-RXN
   H+: H + tRNAasp: + L-aspartate: C4H6NO4 + ATP: C10H12N5O13P3 <=> L-aspartyl-tRNAasp: + diphosphate: HO7P2 + AMP: C10H12N5O7P  (CCO-CYTOSOL)

9. L-phenylalanine:tRNAPhe ligase (AMP-forming) (PHENYLALANINE--TRNA-LIGASE-RXN)
   H+: H + tRNAphe: + L-phenylalanine: C9H11NO2 + ATP: C10H12N5O13P3 <=> L-phenylalanyl-tRNAphe: + diphosphate: HO7P2 + AMP: C10H12N5O7P  (CCO-CYTOSOL)

10. GlnRS (GLUTAMINE--TRNA-LIGASE-RXN)
   H+: H + tRNAgln: + L-glutamine: C5H10N2O3 + ATP: C10H12N5O13P3 <=> L-glutaminyl-tRNAgln: + diphosphate: HO7P2 + AMP: C10H12N5O7P  (CCO-CYTOSOL)

11. L-tyrosine:tRNATyr ligase (AMP-forming) (TYROSINE--TRNA-LIGASE-RXN)
   H+: H + tRNAtyr: + L-tyrosine: C9H11NO3 + ATP: C10H12N5O13P3 <=> L-tyrosyl-tRNAtyr: + diphosphate: HO7P2 + AMP: C10H12N5O7P  (CCO-CYTOSOL)

12. L-valine:tRNAVal ligase (AMP-forming) (VALINE--TRNA-LIGASE-RXN)
   H+: H + tRNAval: + L-valine: C5H11NO2 + ATP: C10H12N5O13P3 <=> L-valyl-tRNAval: + diphosphate: HO7P2 + AMP: C10H12N5O7P  (CCO-CYTOSOL)

13. L-serine:tRNASer ligase (AMP-forming) (SERINE--TRNA-LIGASE-RXN)
   H+: H + tRNAser: + L-serine: C3H7NO3 + ATP: C10H12N5O13P3 <=> L-seryl-tRNAser: + diphosphate: HO7P2 + AMP: C10H12N5O7P  (CCO-CYTOSOL)

14. ISOLEUCINE--TRNA-LIGASE-RXN
   H+: H + tRNAile: + L-isoleucine: C6H13NO2 + ATP: C10H12N5O13P3 <=> L-isoleucyl-tRNAile: + diphosphate: HO7P2 + AMP: C10H12N5O7P  (CCO-CYTOSOL)

15. L-threonine:tRNAThr ligase (AMP-forming) (THREONINE--TRNA-LIGASE-RXN)
   H+: H + tRNAthr: + L-threonine: C4H9NO3 + ATP: C10H12N5O13P3 <=> L-threonyl-tRNAthr: + diphosphate: HO7P2 + AMP: C10H12N5O7P  (CCO-CYTOSOL)

16. L-tryptophan-tRNATrp ligase (AMP-forming) (TRYPTOPHAN--TRNA-LIGASE-RXN)
   H+: H + L-tryptophan: C11H12N2O2 + tRNAtrp: + ATP: C10H12N5O13P3 <=> AMP: C10H12N5O7P + diphosphate: HO7P2 + L-tryptophanyl-tRNAtrp:  (CCO-CYTOSOL)

17. ASPARAGINE--TRNA-LIGASE-RXN
   H+: H + tRNAasn: + L-asparagine: C4H8N2O3 + ATP: C10H12N5O13P3 <=> L-asparaginyl-tRNAasn: + diphosphate: HO7P2 + AMP: C10H12N5O7P  (CCO-CYTOSOL)

18. ARGININE--TRNA-LIGASE-RXN
   H+: H + tRNAarg: + L-arginine: C6H15N4O2 + ATP: C10H12N5O13P3 => L-arginyl-tRNAarg: + diphosphate: HO7P2 + AMP: C10H12N5O7P  (CCO-CYTOSOL)

19. L-methionine:tRNAMet ligase (AMP-forming) (METHIONINE--TRNA-LIGASE-RXN)
   H+: H + tRNAmet: + L-methionine: C5H11NO2S + ATP: C10H12N5O13P3 => L-methionyl-tRNAmet: + diphosphate: HO7P2 + AMP: C10H12N5O7P  (CCO-CYTOSOL)